# Porphyrin metabolism - Burkholderia pseudomallei NCTC 13179
KEGG pathway bpk00860
Organism: Burkholderia pseudomallei NCTC 13179 (Prokaryotes > Bacteria > Betaproteobacteria > Burkholderia)
Projected from a reference pathway through KEGG orthologs, so not all of it need apply to this organism.
Class: Metabolism > Metabolism of cofactors and vitamins

Heme biosynthesis, plants and bacteria, glutamate => heme (module M00121, complete in this genome):
1) L-Glutamate => L-Glutamyl-tRNA(Glu). tRNA(Glu) + L-Glutamate + ATP <=> L-Glutamyl-tRNA(Glu) + Diphosphate + AMP (R05578, EC 6.1.1.17). Catalysed by glutamyl-tRNA synthetase: gltX (BBK_2761).
2) L-Glutamyl-tRNA(Glu) => (S)-4-Amino-5-oxopentanoate. L-Glutamyl-tRNA(Glu) + NADPH + H+ <=> (S)-4-Amino-5-oxopentanoate + tRNA(Glu) + NADP+ (R04109, EC 1.2.1.70). Catalysed by glutamyl-tRNA reductase: hemA (BBK_1837).
3) (S)-4-Amino-5-oxopentanoate => 5-Aminolevulinate. 5-Aminolevulinate <=> (S)-4-Amino-5-oxopentanoate (R02272, EC 5.4.3.8). Catalysed by glutamate-1-semialdehyde 2,1-aminomutase: hemL (BBK_2329), BBK_4944.
4) 5-Aminolevulinate => Porphobilinogen. 2 5-Aminolevulinate <=> Porphobilinogen + 2 H2O (R00036, EC 4.2.1.24). Catalysed by porphobilinogen synthase: BBK_1691.
5) Porphobilinogen => Hydroxymethylbilane. 4 Porphobilinogen + H2O <=> Hydroxymethylbilane + 4 Ammonia (R00084, EC 2.5.1.61). Catalysed by hydroxymethylbilane synthase: hemC (BBK_502).
6) Hydroxymethylbilane => Uroporphyrinogen III. Hydroxymethylbilane <=> Uroporphyrinogen III + H2O (R03165, EC 4.2.1.75). Catalysed by uroporphyrinogen III methyltransferase / synthase: BBK_501.
7) Uroporphyrinogen III => Coproporphyrinogen III. Uroporphyrinogen III <=> Coproporphyrinogen III + 4 CO2 (R03197, EC 4.1.1.37). Catalysed by uroporphyrinogen decarboxylase: hemE (BBK_1472).
8) Coproporphyrinogen III => Protoporphyrinogen IX. Coproporphyrinogen III + Oxygen <=> Protoporphyrinogen IX + 2 CO2 + 2 H2O (R03220, EC 1.3.3.3). Catalysed by coproporphyrinogen III oxidase: BBK_372. Alternatively: Coproporphyrinogen III + 2 S-Adenosyl-L-methionine <=> Protoporphyrinogen IX + 2 CO2 + 2 L-Methionine + 2 5'-Deoxyadenosine (R06895, EC 1.3.98.3). Catalysed by oxygen-independent coproporphyrinogen III oxidase: hemN (BBK_2590), hemN (BBK_2298).
9) Protoporphyrinogen IX => Protoporphyrin. Protoporphyrinogen IX + 3 Oxygen <=> Protoporphyrin + 3 Hydrogen peroxide (R03222, EC 1.3.3.4). Catalysed by protoporphyrinogen/coproporphyrinogen III oxidase: BBK_5826. Alternatively: Protoporphyrinogen IX + 3 Acceptor <=> Protoporphyrin + 3 Reduced acceptor (R12605, EC 1.3.99.-). Catalysed by protoporphyrinogen IX oxidase: BBK_1988.
10) Protoporphyrin => Heme. Protoporphyrin + Fe2+ <=> Heme + 2 H+ (R00310, EC 4.98.1.1). Catalysed by protoporphyrin/coproporphyrin ferrochelatase: hemH (BBK_2099).

Cobalamin biosynthesis, anaerobic, uroporphyrinogen III => sirohydrochlorin => cobyrinate a,c-diamide (module M00924, partly present):
1) Uroporphyrinogen III => Precorrin 2. 2 S-Adenosyl-L-methionine + Uroporphyrinogen III <=> 2 S-Adenosyl-L-homocysteine + Precorrin 2 (R03194, EC 2.1.1.107). Catalysed by uroporphyrin-III C-methyltransferase: cobA (BBK_5864), cobA (BBK_556); uroporphyrinogen III methyltransferase / synthase: BBK_501.
2) Precorrin 2 => Sirohydrochlorin. Reaction R03947. No gene is listed for this step.
3) Sirohydrochlorin => Cobalt-sirohydrochlorin. Sirohydrochlorin + Cobalt ion <=> Cobalt-sirohydrochlorin + 2 H+ (R05807, EC 4.99.1.3). Catalysed by sirohydrochlorin cobaltochelatase: BBK_555.
4) Cobalt-sirohydrochlorin => Cobalt-factor III. Cobalt-sirohydrochlorin + S-Adenosyl-L-methionine <=> Cobalt-factor III + S-Adenosyl-L-homocysteine (R05808, EC 2.1.1.151). Catalysed by precorrin-2/cobalt-factor-2 C20-methyltransferase: cobI (BBK_3247).
5) Cobalt-factor III => Cobalt-precorrin 4. S-Adenosyl-L-methionine + Cobalt-factor III + Reduced acceptor <=> S-Adenosyl-L-homocysteine + Cobalt-precorrin 4 + Acceptor (R11580, EC 2.1.1.272). Catalysed by cobalt-precorrin 5A hydrolase / cobalt-factor III methyltransferase / precorrin-3B C17-methyltransferase: cobJ (BBK_3248).
6) Cobalt-precorrin 4 => Cobalt-precorrin 5A. Cobalt-precorrin 4 + S-Adenosyl-L-methionine <=> Cobalt-precorrin 5A + S-Adenosyl-L-homocysteine (R05810, EC 2.1.1.271). Catalysed by precorrin-4/cobalt-precorrin-4 C11-methyltransferase: cobM (BBK_3241).
7) Cobalt-precorrin 5A => Cobalt-precorrin 5B. Cobalt-precorrin 5A + H2O <=> Cobalt-precorrin 5B + Acetaldehyde (R07772, EC 3.7.1.12). Catalysed by cobalt-precorrin 5A hydrolase: BBK_3258; cobalt-precorrin 5A hydrolase / cobalt-factor III methyltransferase / precorrin-3B C17-methyltransferase: cobJ.
8) Cobalt-precorrin 5B => Cobalt-precorrin 6. Cobalt-precorrin 5B + S-Adenosyl-L-methionine <=> Cobalt-precorrin 6 + S-Adenosyl-L-homocysteine (R07773, EC 2.1.1.195). Catalysed by cobalt-precorrin-5B (C1)-methyltransferase: cbiD (BBK_3243).
9) Cobalt-precorrin 6 => Cobalt-dihydro-precorrin 6. Cobalt-precorrin 6 + NADH + H+ <=> Cobalt-dihydro-precorrin 6 + NAD+ (R05812, EC 1.3.1.106). Catalysed by precorrin-6A/cobalt-precorrin-6A reductase: BBK_3242.
10) Cobalt-dihydro-precorrin 6 => Cobalt-precorrin 7. Cobalt-dihydro-precorrin 6 + S-Adenosyl-L-methionine <=> Cobalt-precorrin 7 + S-Adenosyl-L-homocysteine + CO2 (R07774, EC 2.1.1.196). Catalysed by precorrin-6B C5,15-methyltransferase / cobalt-precorrin-6B C5,C15-methyltransferase: cbiT (BBK_3244).
11) Cobalt-precorrin 7 => Cobalt-precorrin 8. Cobalt-precorrin 7 + S-Adenosyl-L-methionine <=> Cobalt-precorrin 8 + S-Adenosyl-L-homocysteine (R07775, EC 2.1.1.289). Catalysed by precorrin-6B C5,15-methyltransferase / cobalt-precorrin-6B C5,C15-methyltransferase: cbiT.
12) Cobalt-precorrin 8 <=> Cobyrinate (R05814, EC 5.4.99.60). Catalysed by precorrin-8X/cobalt-precorrin-8 methylmutase: BBK_3246.
13) Cobyrinate => Cob(II)yrinate a,c diamide. Cobyrinate + 2 L-Glutamine + 2 ATP + 2 H2O <=> Cob(II)yrinate a,c diamide + 2 L-Glutamate + 2 ADP + 2 Orthophosphate (R05815, EC 6.3.5.11). Catalysed by cobyrinic acid a,c-diamide synthase: BBK_3260.

Cobalamin biosynthesis, aerobic, uroporphyrinogen III => precorrin 2 => cobyrinate a,c-diamide (module M00925, partly present):
1) Uroporphyrinogen III => Precorrin 2. Reaction R03194 (cobA, BBK_501), as in step 1 of module M00924.
2) Precorrin 2 => Precorrin 3A. S-Adenosyl-L-methionine + Precorrin 2 <=> S-Adenosyl-L-homocysteine + Precorrin 3A + H+ (R03948, EC 2.1.1.130). Catalysed by precorrin-2/cobalt-factor-2 C20-methyltransferase: cobI.
3) Precorrin 3A => Precorrin 3B. Precorrin 3A + Oxygen + NADH + H+ <=> Precorrin 3B + NAD+ + H2O (R05217, EC 1.14.13.83). Catalysed by precorrin-3B synthase: cobG (BBK_3245).
4) Precorrin 3B => Precorrin 4. S-Adenosyl-L-methionine + Precorrin 3B <=> S-Adenosyl-L-homocysteine + Precorrin 4 (R05180, EC 2.1.1.131). Catalysed by cobalt-precorrin 5A hydrolase / cobalt-factor III methyltransferase / precorrin-3B C17-methyltransferase: cobJ.
5) Precorrin 4 => Precorrin 5. S-Adenosyl-L-methionine + Precorrin 4 <=> S-Adenosyl-L-homocysteine + Precorrin 5 (R05181, EC 2.1.1.133). Catalysed by precorrin-4/cobalt-precorrin-4 C11-methyltransferase: cobM.
6) Precorrin 5 => Precorrin 6X. Reaction R05219. No gene is listed for this step.
7) Precorrin 6X => Precorrin 6Y. Precorrin 6Y + NADP+ <=> Precorrin 6X + NADPH + H+ (R05150, EC 1.3.1.54). Catalysed by precorrin-6A/cobalt-precorrin-6A reductase: BBK_3242.
8) Precorrin 6Y => Precorrin 8X. 2 S-Adenosyl-L-methionine + Precorrin 6Y <=> 2 S-Adenosyl-L-homocysteine + Precorrin 8X + CO2 (R05149, EC 2.1.1.132). Catalysed by precorrin-6B C5,15-methyltransferase / cobalt-precorrin-6B C5,C15-methyltransferase: cbiT.
9) Precorrin 8X <=> Hydrogenobyrinate (R05177, EC 5.4.99.61). Catalysed by precorrin-8X/cobalt-precorrin-8 methylmutase: BBK_3246.
10) Hydrogenobyrinate => Hydrogenobyrinate a,c diamide. Hydrogenobyrinate + 2 L-Glutamine + 2 ATP + 2 H2O <=> Hydrogenobyrinate a,c diamide + 2 Orthophosphate + 2 L-Glutamate + 2 ADP (R05224, EC 6.3.5.9). Catalysed by cobyrinic acid a,c-diamide synthase: BBK_3260.
11) Hydrogenobyrinate a,c diamide => Cob(II)yrinate a,c diamide. Hydrogenobyrinate a,c diamide + Cobalt ion + ATP + H2O <=> Cob(II)yrinate a,c diamide + Orthophosphate + ADP + H+ (R05227, EC 6.6.1.2). Catalysed by cobaltochelatase CobN: BBK_3254, cobN (BBK_3255).

Cobalamin biosynthesis, cobyrinate a,c-diamide => cobalamin (module M00122, partly present):
1) Cob(II)yrinate a,c diamide => Adenosyl cobyrinate a,c diamide. 2 ATP + 2 Cob(II)yrinate a,c diamide + [Reduced NADPH---hemoprotein reductase] <=> 2 Triphosphate + 2 Adenosyl cobyrinate a,c diamide + [Oxidized NADPH---hemoprotein reductase] (R12184, EC 2.5.1.17). Catalysed by cob(I)alamin adenosyltransferase: BBK_2088; cob(I)alamin adenosyltransferase: cobO (BBK_3259).
2) Adenosyl cobyrinate a,c diamide => Adenosyl cobyrinate hexaamide. Adenosyl cobyrinate a,c diamide + 4 L-Glutamine + 4 ATP + 4 H2O <=> Adenosyl cobyrinate hexaamide + 4 L-Glutamate + 4 Orthophosphate + 4 ADP (R05225, EC 6.3.5.10). Catalysed by adenosylcobyric acid synthase: cobQ (BBK_529).
3) Adenosyl cobyrinate hexaamide => Adenosyl cobinamide. ATP + Adenosyl cobyrinate hexaamide + (R)-1-Aminopropan-2-ol <=> ADP + Orthophosphate + Adenosyl cobinamide (R07302, EC 6.3.1.10). Catalysed by cobalamin biosynthesis protein CobC: BBK_533; adenosylcobinamide-phosphate synthase: cobD (BBK_532), BBK_2461.
4) Adenosyl cobinamide => Adenosyl cobinamide phosphate. Adenosyl cobinamide + ATP <=> Adenosyl cobinamide phosphate + ADP (R05221, EC 2.7.1.156). Catalysed by adenosylcobinamide kinase / adenosylcobinamide-phosphate guanylyltransferase: BBK_531. Alternatively: Adenosyl cobinamide + GTP <=> Adenosyl cobinamide phosphate + GDP (R06558, EC 2.7.1.156). Catalysed by adenosylcobinamide kinase / adenosylcobinamide-phosphate guanylyltransferase: BBK_531.
  Alternative to steps 3-4: Adenosyl cobyrinate hexaamide => Adenosyl cobinamide phosphate. Adenosyl cobyrinate hexaamide + D-1-Aminopropan-2-ol O-phosphate + ATP <=> Adenosyl cobinamide phosphate + ADP + Orthophosphate (R06529, EC 6.3.1.10). Catalysed by cobalamin biosynthesis protein CobC: BBK_533; adenosylcobinamide-phosphate synthase: cobD, BBK_2461.
5) Adenosyl cobinamide phosphate => Adenosine-GDP-cobinamide. Adenosyl cobinamide phosphate + GTP <=> Adenosine-GDP-cobinamide + Diphosphate (R05222, EC 2.7.7.62). Catalysed by adenosylcobinamide kinase / adenosylcobinamide-phosphate guanylyltransferase: BBK_531.
6) New starting compound: Dimethylbenzimidazole => N1-(5-Phospho-alpha-D-ribosyl)-5,6-dimethylbenzimidazole. Reaction R04148. No gene is listed for this step.
7) N1-(5-Phospho-alpha-D-ribosyl)-5,6-dimethylbenzimidazole => alpha-Ribazole. N1-(5-Phospho-alpha-D-ribosyl)-5,6-dimethylbenzimidazole + H2O <=> alpha-Ribazole + Orthophosphate (R04594, EC 3.1.3.73). Catalysed by alpha-ribazole phosphatase: cobC (BBK_536).
8) Adenosine-GDP-cobinamide + alpha-Ribazole => Cobamide coenzyme. Cobamide coenzyme + GMP <=> Adenosine-GDP-cobinamide + alpha-Ribazole (R05223, EC 2.7.8.26). Catalysed by adenosylcobinamide-GDP ribazoletransferase: BBK_537.

Heme biosynthesis, bacteria, glutamyl-tRNA => coproporphyrin III => heme (module M00926, partly present):
1) L-Glutamyl-tRNA(Glu) => (S)-4-Amino-5-oxopentanoate. Reaction R04109 (hemA), as in step 2 of module M00121.
2) (S)-4-Amino-5-oxopentanoate => 5-Aminolevulinate. Reaction R02272 (hemL, BBK_4944), as in step 3 of module M00121.
3) 5-Aminolevulinate => Porphobilinogen. Reaction R00036 (BBK_1691), as in step 4 of module M00121.
4) Porphobilinogen => Hydroxymethylbilane. Reaction R00084 (hemC), as in step 5 of module M00121.
5) Hydroxymethylbilane => Uroporphyrinogen III. Reaction R03165 (BBK_501), as in step 6 of module M00121.
6) Uroporphyrinogen III => Coproporphyrinogen III. Reaction R03197 (hemE), as in step 7 of module M00121.
7) Coproporphyrinogen III => Coproporphyrin III. Coproporphyrinogen III + 3 Oxygen <=> Coproporphyrin III + 3 Hydrogen peroxide (R04178, EC 1.3.3.15). Catalysed by protoporphyrinogen/coproporphyrinogen III oxidase: BBK_5826.
8) Coproporphyrin III => Fe-coproporphyrin III. Fe-coproporphyrin III + 2 H+ <=> Coproporphyrin III + Fe2+ (R11329, EC 4.99.1.9). Catalysed by protoporphyrin/coproporphyrin ferrochelatase: hemH.
9) Fe-coproporphyrin III => Heme. Reaction R11522. No gene is listed for this step.

Further reactions:
  Cob(I)yrinate a,c diamide => Adenosyl cobyrinate a,c diamide. Cob(I)yrinate a,c diamide + ATP <=> Adenosyl cobyrinate a,c diamide + Triphosphate (R05220, EC 2.5.1.17). Catalysed by cob(I)alamin adenosyltransferase: BBK_2088; cob(I)alamin adenosyltransferase: cobO.
  Uroporphyrinogen I => Coproporphyrinogen I. Uroporphyrinogen I <=> Coproporphyrinogen I + 4 CO2 (R04972, EC 4.1.1.37). Catalysed by uroporphyrinogen decarboxylase: hemE.
  Protoporphyrin => Magnesium protoporphyrin. ATP + Protoporphyrin + Magnesium cation + H2O <=> ADP + Orthophosphate + Magnesium protoporphyrin + 2 H+ (R03877, EC 6.6.1.1). Catalysed by magnesium chelatase subunit I: BBK_3253.
  Fe2+ => Fe3+. Oxygen + 4 Fe2+ + 4 H+ <=> 4 Fe3+ + 2 H2O (R00078, EC 1.16.3.1). Catalysed by bacterioferritin: bfr (BBK_5591).
  Heme => Heme O. Heme + H2O + trans,trans-Farnesyl diphosphate <=> Heme O + Diphosphate (R07411, EC 2.5.1.141). Catalysed by heme o synthase: cyoE (BBK_1001).
  Heme O => Heme A. Heme O + H2O + 2 Acceptor <=> Heme A + 2 Reduced acceptor (R07412, EC 1.17.99.9). Catalysed by heme a synthase: BBK_1002.
  Heme => Biliverdin-IX-delta + Fe2+. Heme + 3 Reduced acceptor + 3 Oxygen <=> Biliverdin-IX-delta + CO + Fe2+ + 3 Acceptor + 3 H2O (R11816, EC 1.14.99.58). Catalysed by heme oxygenase (biliverdin-IX-beta and delta-forming): BBK_1583.
  Heme => Biliverdin-IX-beta + Fe2+. Heme + 3 Reduced acceptor + 3 Oxygen <=> Biliverdin-IX-beta + CO + Fe2+ + 3 Acceptor + 3 H2O (R11817, EC 1.14.99.58). Catalysed by heme oxygenase (biliverdin-IX-beta and delta-forming): BBK_1583.
  Cob(I)alamin => Cobamide coenzyme. ATP + Cob(I)alamin <=> Triphosphate + Cobamide coenzyme (R01492, EC 2.5.1.17). Catalysed by cob(I)alamin adenosyltransferase: BBK_2088; cob(I)alamin adenosyltransferase: cobO.
  Cobinamide => Adenosyl cobinamide. ATP + Cobinamide <=> Triphosphate + Adenosyl cobinamide (R07268, EC 2.5.1.17). Catalysed by cob(I)alamin adenosyltransferase: BBK_2088; cob(I)alamin adenosyltransferase: cobO.

Modules complete in this genome:
  Heme biosynthesis, plants and bacteria, glutamate => heme (M00121)
